# Cardiolipin Biosynthesis CL(16:0/i-16:0/21:0/i-22:0) (SMP0208592)

Organism: Homo sapiens
Category: Metabolite Pathway / Metabolic

## Description
Cardiolipin (CL) is an important component of the inner mitochondrial membrane where it constitutes about 20% of the total lipid composition. It is essential for the optimal function of numerous enzymes that are involved in mitochondrial energy metabolism (Wikipedia). Cardiolipin biosynthesis occurs mainly in the mitochondria, but there also exists an alternative synthesis route for CDP-diacylglycerol that takes place in the endoplasmic reticulum. This second route may supplement this pathway. All membrane-localized enzymes are coloured dark green in the image. First, dihydroxyacetone phosphate (or glycerone phosphate) from glycolysis is used by the cytosolic enzyme glycerol-3-phosphate dehydrogenase [NAD(+)] to synthesize sn-glycerol 3-phosphate. Second, the mitochondrial outer membrane enzyme glycerol-3-phosphate acyltransferase esterifies an acyl-group to the sn-1 position of sn-glycerol 3-phosphate to form 1-acyl-sn-glycerol 3-phosphate (lysophosphatidic acid or LPA). Third, the enzyme 1-acyl-sn-glycerol-3-phosphate acyltransferase converts LPA into phosphatidic acid (PA or 1,2-diacyl-sn-glycerol 3-phosphate) by esterifying an acyl-group to the sn-2 position of the glycerol backbone. PA is then transferred to the inner mitochondrial membrane to continue cardiolipin synthesis. Fourth, magnesium-dependent phosphatidate cytidylyltransferase catalyzes the conversion of PA into CDP-diacylglycerol. Fifth, CDP-diacylglycerol--glycerol-3-phosphate 3-phosphatidyltransferase synthesizes phosphatidylglycerophosphate (PGP). Sixth, phosphatidylglycerophosphatase and protein-tyrosine phosphatase dephosphorylates PGP to form phosphatidylglycerol (PG). Last, cardiolipin synthase catalyzes the synthesis of cardiolipin by transferring a phosphatidyl group from a second CDP-diacylglycerol to PG. It requires a divalent metal cation cofactor.

## References
PMID 16678169, PMID 21173190, PMID 22409430, PMID 18238778, PMID 16460752, PMID 24549054, PMID 7772607, PMID 14702039, PMID 17974005